Path2Models BMID000000141786: Dioxin degradation
Organism: Streptococcus macedonicus (strain ACA-DC 198)
2 reactions and 2 genes.
The model assigns no subsystems; reactions are grouped by the KEGG pathway of their KEGG reaction, so a group may be only a fragment of its pathway. Arrows are two-way because the pipeline did not curate directions.

1. acetaldehyde:NAD+ oxidoreductase (CoA-acetylating), EC 1.2.1.10
   H(+) + NADH(2-) + acetyl-CoA(4-) ⇌ CoA + acetaldehyde + NAD(+)  (intracellular)
   Genes: SMA_0243

2. R03966, EC 5.3.2.-, 5.3.2.6
   (3E)-2-oxohex-3-enedioate ⇌ (3E)-2-oxohex-3-enedioate  (intracellular)
   Genes: SMA_0961

Genes: SMA_0961, SMA_0243